One subsystem of Seed224308_1_SEED_model: B. subtilis (wbryant/incognito), a genome-scale metabolic model of an organism or community that the file does not name: 17 reactions and 26 genes.
The model file names no subsystems; reactions are grouped by the subsystem or pathway that their identifiers have in BiGG, VMH, KEGG or MetaCyc, so a group may be only a fragment of its pathway.

1. L-Alanine:glyoxylate aminotransferase, EC 2.6.1.44
   Glyoxalate + L-Alanine <=> Pyruvate + Glycine  (cytosol)
   Genes: Bsu3249

2. L-Alanine:NAD+ oxidoreductase (deaminating), EC 1.4.1.1
   H2O + NAD + L-Alanine <=> H+ + Pyruvate + NH3 + NADH  (cytosol)
   Genes: Bsu3188

3. L-1-Pyrroline-5-carboxylate:NAD+ oxidoreductase, EC 1.5.1.12
   2 H2O + NAD + 1-Pyrroline-5-carboxylate <=> H+ + NADH + L-Glutamate  (cytosol)
   Genes: Bsu0322 or Bsu3775

4. L-Glutamate:NADP+ oxidoreductase (transaminating), EC 1.4.1.13
   NADP + 2 L-Glutamate <=> H+ + 2-Oxoglutarate + L-Glutamine + NADPH  (cytosol)
   Genes: Bsu1844 and Bsu1845

5. L-Aspartate:2-oxoglutarate aminotransferase, EC 2.6.1.1
   L-Aspartate + 2-Oxoglutarate <=> Oxaloacetate + L-Glutamate  (cytosol)
   Genes: Bsu2236 or Bsu3766

6. L-Glutamine:D-fructose-6-phosphate aminotransferase (hexose, EC 2.6.1.16
   D-fructose-6-phosphate + L-Glutamine <=> L-Glutamate + D-Glucosamine phosphate  (cytosol)
   Genes: Bsu0178 or Bsu0190

7. L-Glutamate:NAD+ oxidoreductase (deaminating), EC 1.4.1.4
   H2O + NAD + L-Glutamate <=> H+ + NH3 + NADH + 2-Oxoglutarate  (cytosol)
   Genes: Bsu2295 or Bsu3776

8. 4-Aminobutanoate:2-oxoglutarate aminotransferase, EC 2.6.1.19
   GABA + 2-Oxoglutarate <=> 4-Oxobutanoate + L-Glutamate  (cytosol)
   Genes: Bsu0391

9. L-Glutamate:ammonia ligase (ADP-forming), EC 6.3.1.2
   ATP + NH3 + L-Glutamate => H+ + Phosphate + L-Glutamine + ADP  (cytosol)
   Genes: Bsu1747

10. L-aspartate:L-glutamine amido-ligase (AMP-forming), EC 6.3.5.4
   ATP + H2O + L-Aspartate + L-Glutamine => AMP + L-Asparagine + PPi + L-Glutamate  (cytosol)
   Genes: Bsu1079 or Bsu3049 or Bsu3988

11. L-Asparagine amidohydrolase, EC 3.5.1.38
   L-Asparagine + H2O => L-Aspartate + NH3  (cytosol)
   Genes: Bsu2357 or Bsu0270

12. L-Citrulline:L-aspartate ligase (AMP-forming), EC 6.3.4.5
   ATP + L-Aspartate + Citrulline <=> AMP + L-Argininosuccinate + PPi  (cytosol)
   Genes: Bsu2941

13. N-(L-Argininosuccinate) arginie-lyase, EC 4.3.2.1
   L-Argininosuccinate <=> Fumarate + L-Arginine  (cytosol)
   Genes: Bsu2940

14. L-Aspartate ammonia-lyase, EC 4.3.1.1
   L-Aspartate <=> NH3 + Fumarate  (cytosol)
   Genes: Bsu2356

15. L-Aspartic acid:oxygen oxidoreductase (deaminating), EC 1.4.3.16
   L-Aspartate + H2O + O2 => Oxaloacetate + NH3 + H2O2  (cytosol)
   Genes: Bsu2783

16. L-Glutamine amidohydrolase, EC 6.3.5.5
   H2O + L-Glutamine => NH3 + L-Glutamate  (cytosol)
   Genes: Bsu1485 or Bsu0244

17. Succinate-semialdehyde:NADP+ oxidoreductase, EC 1.2.1.16
   NADP + H2O + 4-Oxobutanoate <=> 2 H+ + Succinate + NADPH  (cytosol)
   Genes: Bsu0392

Genes: Bsu3249, Bsu1844, Bsu1845, Bsu2357, Bsu0270, Bsu2941, Bsu1079, Bsu3049, Bsu3988, Bsu2236, Bsu3766, Bsu0178, Bsu0190, Bsu2356, Bsu2295, Bsu3776, Bsu2783, Bsu0391, Bsu3188, Bsu0392, Bsu1747, Bsu0322, Bsu3775, Bsu1485, Bsu0244, Bsu2940

Subsystem: Alanine, aspartate and glutamate metabolism